Reactions with no subsystem in an organism or community that the file does not name (part 2 of 2)
Subsystem of bin50.mdl (vicru93/Community-scale-metabolic-modelling-in-AD), a genome-scale metabolic model of an organism or community that the file does not name. It holds 109 reactions and 251 genes.

42. 11-methyl-3-hydroxy-dodecanoyl-ACP hydro-lyase (rxn05398_c0), EC 4.2.1.0
   11-methyl-3-hydroxy-dodecanoyl-ACP <=> H2O + 11-methyl-trans-dodec-2-enoyl-ACP  (cytosol)
   Genes: bin50.fa_assembly.RAST.CDS.1082 and bin50.fa_assembly.RAST.CDS.1082_mRNA

43. 14-methyl-3-hydroxy-hexa-decanoyl-ACP hydro-lyase (rxn05381_c0), EC 4.2.1.0
   14-methyl-3-hydroxy-hexa-decanoyl-ACP <=> H2O + 14-methyl-trans-hexa-dec-2-enoyl-ACP  (cytosol)
   Genes: bin50.fa_assembly.RAST.CDS.1082 and bin50.fa_assembly.RAST.CDS.1082_mRNA

44. aminopeptidase (rxn12643_c0), EC 3.4.13.18
   H2O + Ala-Leu => L-Alanine + L-Leucine  (cytosol)
   Genes: (bin50.fa_assembly.RAST.CDS.735 and bin50.fa_assembly.RAST.CDS.735_mRNA) or (bin50.fa_assembly.RAST.CDS.1197 and bin50.fa_assembly.RAST.CDS.1197_mRNA) or (bin50.fa_assembly.RAST.CDS.1636 and bin50.fa_assembly.RAST.CDS.1561 and bin50.fa_assembly.RAST.CDS.1636_mRNA and bin50.fa_assembly.RAST.CDS.1561_mRNA) or bin50.fa_assembly.RAST.CDS.1873 or bin50.fa_assembly.RAST.CDS.1873

45. 15-methyl-3-hydroxy-hexa-decanoyl-ACP hydro-lyase (rxn05406_c0), EC 4.2.1.0
   15-methyl-3-hydroxy-hexa-decanoyl-ACP <=> H2O + 15-methyl-trans-hexa-dec-2-enoyl-ACP  (cytosol)
   Genes: bin50.fa_assembly.RAST.CDS.1082 and bin50.fa_assembly.RAST.CDS.1082_mRNA

46. acetyl-phosphate ammonia:thioredoxin disulfide oxidoreductase(glycine-forming) (rxn11676_c0), EC 1.21.4.2
   H2O + NH3 + Acetylphosphate + trdox => Phosphate + Glycine + H+ + trdrd  (cytosol)
   Genes: bin50.fa_assembly.RAST.CDS.640 and bin50.fa_assembly.RAST.CDS.641 and bin50.fa_assembly.RAST.CDS.642 and bin50.fa_assembly.RAST.CDS.1945 and bin50.fa_assembly.RAST.CDS.1946 and bin50.fa_assembly.RAST.CDS.1944

47. FACOAL170(anteiso) (rxn05251_c0), EC 6.2.1.3
   ATP + CoA + fa12 => PPi + AMP + fa12coa  (cytosol)
   Genes: bin50.fa_assembly.RAST.CDS.1104 and bin50.fa_assembly.RAST.CDS.1032_mRNA and bin50.fa_assembly.RAST.CDS.1104_mRNA and bin50.fa_assembly.RAST.CDS.1032

48. anteisoheptadecanoyl-1-acylglycerol-3-phosphate O-acyltransferase (rxn10215_c0), EC 2.3.1.51
   fa12coa + 1-anteisoheptadecanoyl-sn-glycerol 3-phosphate => CoA + H+ + 1,2-dianteisoheptadecanoyl-sn-glycerol 3-phosphate  (cytosol)
   Genes: bin50.fa_assembly.RAST.CDS.1039

49. anteisoheptadecanoyl-phosphatidate cytidylyltransferase (rxn10221_c0), EC 2.7.7.41
   CTP + 1,2-dianteisoheptadecanoyl-sn-glycerol 3-phosphate => PPi + H+ + CDP-1,2-dianteisoheptadecanoylglycerol  (cytosol)
   Genes: bin50.fa_assembly.RAST.CDS.89 and bin50.fa_assembly.RAST.CDS.89_mRNA

50. anteisoheptadecanoyl-CDPdiacylglycerol-serine O-phosphatidyltransferase (rxn10227_c0), EC 2.7.8.8
   L-Serine + CDP-1,2-dianteisoheptadecanoylglycerol => CMP + 2 H+ + Dianteisoheptadecanoylphosphatidylserine  (cytosol)
   Genes: bin50.fa_assembly.RAST.CDS.679 and bin50.fa_assembly.RAST.CDS.679_mRNA

51. anteisoheptadecanoyl-phosphatidylserine decarboxylase (rxn10233_c0), EC 4.1.1.65
   2 H+ + Dianteisoheptadecanoylphosphatidylserine => CO2 + Dianteisoheptadecanoylphosphatidylethanolamine  (cytosol)
   Genes: bin50.fa_assembly.RAST.CDS.678 and bin50.fa_assembly.RAST.CDS.678_mRNA

52. anteisoheptadecanoyl-CDPdiacylglycerol:sn-glycerol-3-phosphate 3-phosphatidyltransferase (rxn10260_c0), EC 2.7.8.5
   Glycerol-3-phosphate + CDP-1,2-dianteisoheptadecanoylglycerol <=> CMP + Dianteisoheptadecanoylphosphatidylglycerophosphate  (cytosol)
   Genes: bin50.fa_assembly.RAST.CDS.1711_mRNA and bin50.fa_assembly.RAST.CDS.1711

53. anteisoheptadecanoyl-Phosphatidylglycerophosphate phosphohydrolase (rxn10266_c0), EC 3.1.3.27
   H2O + Dianteisoheptadecanoylphosphatidylglycerophosphate => Phosphate + H+ + Dianteisoheptadecanoylphosphatidylglycerol  (cytosol)
   Genes: bin50.fa_assembly.RAST.CDS.1803 and bin50.fa_assembly.RAST.CDS.1803_mRNA

54. 10-methyl-3-hydroxy-dodecanoyl-ACP hydro-lyase (rxn05373_c0), EC 4.2.1.0
   10-methyl-3-hydroxy-dodecanoyl-ACP <=> H2O + 10-methyl-trans-dodec-2-enoyl-ACP  (cytosol)
   Genes: bin50.fa_assembly.RAST.CDS.1082 and bin50.fa_assembly.RAST.CDS.1082_mRNA

55. 3-Oxooctodecanoyl-ACP:malonyl-[acyl-carrier-protein] C-acyltransferase (decarboxylating) (rxn05460_c0), EC 2.3.1.0
   hexadecanoyl-acp + Malonyl-acyl-carrierprotein- => CO2 + ACP + 3-Oxooctodecanoyl-ACP  (cytosol)
   Genes: bin50.fa_assembly.RAST.CDS.499 and bin50.fa_assembly.RAST.CDS.499_mRNA

56. 3-Hydroxyoctodecanoyl-ACP:NADP+ oxidoreductase (rxn05461_c0), EC 1.1.1.0
   NADPH + H+ + 3-Oxooctodecanoyl-ACP <=> NADP + 3-Hydroxyoctodecanoyl-ACP  (cytosol)
   Genes: bin50.fa_assembly.RAST.CDS.497

57. trans-Octodec-2-enoyl-ACP hydro-lyase (rxn05462_c0), EC 4.2.1.0
   3-Hydroxyoctodecanoyl-ACP <=> H2O + trans-Octodec-2-enoyl-ACP  (cytosol)
   Genes: bin50.fa_assembly.RAST.CDS.1082 and bin50.fa_assembly.RAST.CDS.1082_mRNA

58. isopentadecanoyl-lipoteichoic acid synthesis (n=24), linked, N-acetylglucosamine substituted (rxn10313_c0), EC 2.7.8.-
   24 UDP-N-acetylglucosamine + Isopentadecanoyllipoteichoic acid (n=24), linked, unsubstituted <=> 24 UDP + Isopentadecanoyllipoteichoic acid (n=24), linked, N-acetyl-D-glucosamine  (cytosol)
   Genes: bin50.fa_assembly.RAST.CDS.95 and bin50.fa_assembly.RAST.CDS.95_mRNA

59. DNA synthesis (rxn05294_c0)
   0.516638 dATP + 0.516638 dGTP + 0.516638 dCTP + 0.516638 TTP => DNA + 2.06655 PPi  (cytosol)
   Genes: bin50.fa_assembly.RAST.CDS.1540_mRNA and bin50.fa_assembly.RAST.CDS.481 and bin50.fa_assembly.RAST.CDS.762_mRNA and bin50.fa_assembly.RAST.CDS.978_mRNA and bin50.fa_assembly.RAST.CDS.601 and bin50.fa_assembly.RAST.CDS.292 and bin50.fa_assembly.RAST.CDS.601_mRNA and bin50.fa_assembly.RAST.CDS.978 and bin50.fa_assembly.RAST.CDS.1704 and bin50.fa_assembly.RAST.CDS.762 and bin50.fa_assembly.RAST.CDS.1398 and bin50.fa_assembly.RAST.CDS.1787 and bin50.fa_assembly.RAST.CDS.677 and bin50.fa_assembly.RAST.CDS.520_mRNA and bin50.fa_assembly.RAST.CDS.344 and bin50.fa_assembly.RAST.CDS.470 and bin50.fa_assembly.RAST.CDS.345_mRNA and bin50.fa_assembly.RAST.CDS.1787_mRNA and bin50.fa_assembly.RAST.CDS.520 and bin50.fa_assembly.RAST.CDS.677_mRNA and bin50.fa_assembly.RAST.CDS.1398_mRNA and bin50.fa_assembly.RAST.CDS.345 and bin50.fa_assembly.RAST.CDS.481_mRNA and bin50.fa_assembly.RAST.CDS.344_mRNA and bin50.fa_assembly.RAST.CDS.1540 and bin50.fa_assembly.RAST.CDS.350 and bin50.fa_assembly.RAST.CDS.350_mRNA and bin50.fa_assembly.RAST.CDS.292_mRNA and bin50.fa_assembly.RAST.CDS.1704_mRNA and bin50.fa_assembly.RAST.CDS.479_mRNA and bin50.fa_assembly.RAST.CDS.479 and bin50.fa_assembly.RAST.CDS.470_mRNA and bin50.fa_assembly.RAST.CDS.600 and bin50.fa_assembly.RAST.CDS.600_mRNA

60. FACOAL140(ISO) (rxn05247_c0), EC 6.2.1.3
   ATP + CoA + fa1 => PPi + AMP + fa1coa  (cytosol)
   Genes: bin50.fa_assembly.RAST.CDS.1104 and bin50.fa_assembly.RAST.CDS.1032_mRNA and bin50.fa_assembly.RAST.CDS.1104_mRNA and bin50.fa_assembly.RAST.CDS.1032

61. isotetradecanoyl-1-acylglycerol-3-phosphate O-acyltransferase (rxn10216_c0), EC 2.3.1.51
   fa1coa + 1-isotetradecanoyl-sn-glycerol 3-phosphate => CoA + H+ + 1,2-diisotetradecanoyl-sn-glycerol 3-phosphate  (cytosol)
   Genes: bin50.fa_assembly.RAST.CDS.1039

62. isotetradecanoyl-phosphatidate cytidylyltransferase (rxn10222_c0), EC 2.7.7.41
   CTP + 1,2-diisotetradecanoyl-sn-glycerol 3-phosphate => PPi + H+ + CDP-1,2-diisotetradecanoylglycerol  (cytosol)
   Genes: bin50.fa_assembly.RAST.CDS.89 and bin50.fa_assembly.RAST.CDS.89_mRNA

63. isotetradecanoyl-CDPdiacylglycerol-serine O-phosphatidyltransferase (rxn10228_c0), EC 2.7.8.8
   L-Serine + CDP-1,2-diisotetradecanoylglycerol => CMP + 2 H+ + Diisotetradecanoylphosphatidylserine  (cytosol)
   Genes: bin50.fa_assembly.RAST.CDS.679 and bin50.fa_assembly.RAST.CDS.679_mRNA

64. isotetradecanoyl-phosphatidylserine decarboxylase (rxn10234_c0), EC 4.1.1.65
   2 H+ + Diisotetradecanoylphosphatidylserine => CO2 + Diisotetradecanoylphosphatidylethanolamine  (cytosol)
   Genes: bin50.fa_assembly.RAST.CDS.678 and bin50.fa_assembly.RAST.CDS.678_mRNA

65. isotetradecanoyl-CDPdiacylglycerol:sn-glycerol-3-phosphate 3-phosphatidyltransferase (rxn10261_c0), EC 2.7.8.5
   Glycerol-3-phosphate + CDP-1,2-diisotetradecanoylglycerol <=> CMP + Diisotetradecanoylphosphatidylglycerophosphate  (cytosol)
   Genes: bin50.fa_assembly.RAST.CDS.1711_mRNA and bin50.fa_assembly.RAST.CDS.1711

66. isotetradecanoyl-Phosphatidylglycerophosphate phosphohydrolase (rxn10267_c0), EC 3.1.3.27
   H2O + Diisotetradecanoylphosphatidylglycerophosphate => Phosphate + H+ + Diisotetradecanoylphosphatidylglycerol  (cytosol)
   Genes: bin50.fa_assembly.RAST.CDS.1803 and bin50.fa_assembly.RAST.CDS.1803_mRNA

67. FACOAL170(ISO) (rxn05252_c0), EC 6.2.1.3
   ATP + CoA + fa11 => PPi + AMP + fa11coa  (cytosol)
   Genes: bin50.fa_assembly.RAST.CDS.1104 and bin50.fa_assembly.RAST.CDS.1032_mRNA and bin50.fa_assembly.RAST.CDS.1104_mRNA and bin50.fa_assembly.RAST.CDS.1032

68. isoheptadecanoyl-1-acylglycerol-3-phosphate O-acyltransferase (rxn10214_c0), EC 2.3.1.51
   fa11coa + 1-isoheptadecanoyl-sn-glycerol 3-phosphate => CoA + H+ + 1,2-diisoheptadecanoyl-sn-glycerol 3-phosphate  (cytosol)
   Genes: bin50.fa_assembly.RAST.CDS.1039

69. isoheptadecanoyl-phosphatidate cytidylyltransferase (rxn10220_c0), EC 2.7.7.41
   CTP + 1,2-diisoheptadecanoyl-sn-glycerol 3-phosphate => PPi + H+ + CDP-1,2-diisoheptadecanoylglycerol  (cytosol)
   Genes: bin50.fa_assembly.RAST.CDS.89 and bin50.fa_assembly.RAST.CDS.89_mRNA

70. isoheptadecanoyl-CDPdiacylglycerol-serine O-phosphatidyltransferase (rxn10226_c0), EC 2.7.8.8
   L-Serine + CDP-1,2-diisoheptadecanoylglycerol => CMP + 2 H+ + Diisoheptadecanoylphosphatidylserine  (cytosol)
   Genes: bin50.fa_assembly.RAST.CDS.679 and bin50.fa_assembly.RAST.CDS.679_mRNA

71. isoheptadecanoyl-phosphatidylserine decarboxylase (rxn10232_c0), EC 4.1.1.65
   2 H+ + Diisoheptadecanoylphosphatidylserine => CO2 + Diisoheptadecanoylphosphatidylethanolamine  (cytosol)
   Genes: bin50.fa_assembly.RAST.CDS.678 and bin50.fa_assembly.RAST.CDS.678_mRNA

72. isoheptadecanoyl-CDPdiacylglycerol:sn-glycerol-3-phosphate 3-phosphatidyltransferase (rxn10259_c0), EC 2.7.8.5
   Glycerol-3-phosphate + CDP-1,2-diisoheptadecanoylglycerol <=> CMP + Diisoheptadecanoylphosphatidylglycerophosphate  (cytosol)
   Genes: bin50.fa_assembly.RAST.CDS.1711_mRNA and bin50.fa_assembly.RAST.CDS.1711

73. isoheptadecanoyl-Phosphatidylglycerophosphate phosphohydrolase (rxn10265_c0), EC 3.1.3.27
   H2O + Diisoheptadecanoylphosphatidylglycerophosphate => Phosphate + H+ + Diisoheptadecanoylphosphatidylglycerol  (cytosol)
   Genes: bin50.fa_assembly.RAST.CDS.1803 and bin50.fa_assembly.RAST.CDS.1803_mRNA

74. 4-methyl-3-hydroxy-hexanoyl-ACP hydro-lyase (rxn05361_c0), EC 4.2.1.0
   4-methyl-3-hydroxy-hexanoyl-ACP <=> H2O + 4-methyl-trans-hex-2-enoyl-ACP  (cytosol)
   Genes: bin50.fa_assembly.RAST.CDS.1082 and bin50.fa_assembly.RAST.CDS.1082_mRNA

75. stearoyl-lipoteichoic acid synthesis (n=24), linked, N-acetylglucosamine substituted (rxn10309_c0), EC 2.7.8.-
   24 UDP-N-acetylglucosamine + Stearoyllipoteichoic acid (n=24), linked, unsubstituted <=> 24 UDP + Stearoyllipoteichoic acid (n=24), linked, N-acetyl-D-glucosamine  (cytosol)
   Genes: bin50.fa_assembly.RAST.CDS.95 and bin50.fa_assembly.RAST.CDS.95_mRNA

76. FACOAL150(ISO) (rxn05249_c0), EC 6.2.1.3
   ATP + CoA + fa3 => PPi + AMP + fa3coa  (cytosol)
   Genes: bin50.fa_assembly.RAST.CDS.1104 and bin50.fa_assembly.RAST.CDS.1032_mRNA and bin50.fa_assembly.RAST.CDS.1104_mRNA and bin50.fa_assembly.RAST.CDS.1032

77. isopentadecanoyl-1-acylglycerol-3-phosphate O-acyltransferase (rxn10217_c0), EC 2.3.1.51
   fa3coa + 1-isopentadecanoyl-sn-glycerol 3-phosphate => CoA + H+ + 1,2-diisopentadecanoyl-sn-glycerol 3-phosphate  (cytosol)
   Genes: bin50.fa_assembly.RAST.CDS.1039

78. isopentadecanoyl-phosphatidate cytidylyltransferase (rxn10223_c0), EC 2.7.7.41
   CTP + 1,2-diisopentadecanoyl-sn-glycerol 3-phosphate => PPi + H+ + CDP-1,2-diisopentadecanoylglycerol  (cytosol)
   Genes: bin50.fa_assembly.RAST.CDS.89 and bin50.fa_assembly.RAST.CDS.89_mRNA

79. isopentadecanoyl-CDPdiacylglycerol:sn-glycerol-3-phosphate 3-phosphatidyltransferase (rxn10262_c0), EC 2.7.8.5
   Glycerol-3-phosphate + CDP-1,2-diisopentadecanoylglycerol <=> CMP + Diisopentadecanoylphosphatidylglycerophosphate  (cytosol)
   Genes: bin50.fa_assembly.RAST.CDS.1711_mRNA and bin50.fa_assembly.RAST.CDS.1711

80. isopentadecanoyl-Phosphatidylglycerophosphate phosphohydrolase (rxn10268_c0), EC 3.1.3.27
   H2O + Diisopentadecanoylphosphatidylglycerophosphate => Phosphate + H+ + Diisopentadecanoylphosphatidylglycerol  (cytosol)
   Genes: bin50.fa_assembly.RAST.CDS.1803 and bin50.fa_assembly.RAST.CDS.1803_mRNA

81. isopentadecanoyl-CDPdiacylglycerol-serine O-phosphatidyltransferase (rxn10229_c0), EC 2.7.8.8
   L-Serine + CDP-1,2-diisopentadecanoylglycerol => CMP + 2 H+ + Diisopentadecanoylphosphatidylserine  (cytosol)
   Genes: bin50.fa_assembly.RAST.CDS.679 and bin50.fa_assembly.RAST.CDS.679_mRNA

82. isopentadecanoyl-phosphatidylserine decarboxylase (rxn10235_c0), EC 4.1.1.65
   2 H+ + Diisopentadecanoylphosphatidylserine => CO2 + Diisopentadecanoylphosphatidylethanolamine  (cytosol)
   Genes: bin50.fa_assembly.RAST.CDS.678 and bin50.fa_assembly.RAST.CDS.678_mRNA

83. isohexadecanoyl-lipoteichoic acid synthesis (n=24), linked, N-acetylglucosamine substituted (rxn10315_c0), EC 2.7.8.-
   24 UDP-N-acetylglucosamine + Isohexadecanoyllipoteichoic acid (n=24), linked, unsubstituted <=> 24 UDP + Isohexadecanoyllipoteichoic acid (n=24), linked, N-acetyl-D-glucosamine  (cytosol)
   Genes: bin50.fa_assembly.RAST.CDS.95 and bin50.fa_assembly.RAST.CDS.95_mRNA

84. 1,4-alpha-glucan-branching enzyme (rxn05740_c0)
   Phosphate + Glycogen <=> Glucose-1-phosphate + glycogen(n-1)  (cytosol)
   Genes: bin50.fa_assembly.RAST.CDS.1444 and bin50.fa_assembly.RAST.CDS.1444_mRNA

85. mRNA synthesis (rxn05295_c0)
   0.524496 ATP + 0.644609 GTP + 0.400378 CTP + 0.432409 UTP => mRNA + 2.00189 PPi  (cytosol)
   Genes: bin50.fa_assembly.RAST.CDS.1337_mRNA and bin50.fa_assembly.RAST.CDS.316_mRNA and bin50.fa_assembly.RAST.CDS.316 and bin50.fa_assembly.RAST.CDS.521 and bin50.fa_assembly.RAST.CDS.1338_mRNA and bin50.fa_assembly.RAST.CDS.728_mRNA and bin50.fa_assembly.RAST.CDS.521_mRNA and bin50.fa_assembly.RAST.CDS.500_mRNA and bin50.fa_assembly.RAST.CDS.1338 and bin50.fa_assembly.RAST.CDS.728 and bin50.fa_assembly.RAST.CDS.1337 and bin50.fa_assembly.RAST.CDS.500

86. myristoyl-lipoteichoic acid synthesis (n=24), linked, N-acetylglucosamine substituted (rxn10308_c0), EC 2.7.8.-
   24 UDP-N-acetylglucosamine + Myristoyllipoteichoic acid (n=24), linked, unsubstituted <=> 24 UDP + Myristoyllipoteichoic acid (n=24), linked, N-acetyl-D-glucosamine  (cytosol)
   Genes: bin50.fa_assembly.RAST.CDS.95 and bin50.fa_assembly.RAST.CDS.95_mRNA

87. Cystathionine L-homocysteine-lyase (deaminating) (rxn00950_c0), EC 4.4.1.8
   H2O + Cystathionine => NH3 + Pyruvate + Homocysteine  (cytosol)
   Genes: bin50.fa_assembly.RAST.CDS.1593 and bin50.fa_assembly.RAST.CDS.1478 and bin50.fa_assembly.RAST.CDS.1593_mRNA and bin50.fa_assembly.RAST.CDS.1478_mRNA

88. UTP:pyruvate 2-O-phosphotransferase (rxn00460_c0), EC 2.7.1.40
   Pyruvate + UTP => UDP + Phosphoenolpyruvate + H+  (cytosol)
   Genes: bin50.fa_assembly.RAST.CDS.347_mRNA and bin50.fa_assembly.RAST.CDS.347

89. CTP:pyruvate 2-O-phosphotransferase (rxn00411_c0), EC 2.7.1.40
   Pyruvate + CTP => Phosphoenolpyruvate + H+ + CDP  (cytosol)
   Genes: bin50.fa_assembly.RAST.CDS.347_mRNA and bin50.fa_assembly.RAST.CDS.347

90. isotetradecanoyl-lipoteichoic acid synthesis (n=24), linked, N-acetylglucosamine substituted (rxn10312_c0), EC 2.7.8.-
   24 UDP-N-acetylglucosamine + Isotetradecanoyllipoteichoic acid (n=24), linked, unsubstituted <=> 24 UDP + Isotetradecanoyllipoteichoic acid (n=24), linked, N-acetyl-D-glucosamine  (cytosol)
   Genes: bin50.fa_assembly.RAST.CDS.95 and bin50.fa_assembly.RAST.CDS.95_mRNA

91. palmitoyl-1-acylglycerol-3-phosphate O-acyltransferase (rxn10211_c0), EC 2.3.1.51
   Palmitoyl-CoA + 1-hexadecanoyl-sn-glycerol 3-phosphate => CoA + 1,2-dihexadecanoyl-sn-glycerol 3-phosphate  (cytosol)
   Genes: bin50.fa_assembly.RAST.CDS.1039

92. 4-amino-4-deoxy-alpha-L-arabinopyranosyl ditrans,octacis-undecaprenyl phosphate:lipid IVA 4-amino-4-deoxy-beta-L-arabinopyranosyltransferase (rxn16615_c0), EC 2.4.2.43
   Lipid IV(A) + Undecaprenyl phosphate alpha-L-Ara4N <=> (2Z,6Z,10Z,14Z,18Z,22Z,26Z,30Z,34E,38E)-3,7,11,15,19,23,27,31,35,39,43-undecamethyltetratetraconta-2,6,10,14,18,22,26,30,34,38,42-undecaen-1-yl phosphate + Lipid IIA  (cytosol)
   Genes: bin50.fa_assembly.RAST.CDS.410

93. trans,trans,cis-geranylgeranyl-diphosphate:isopentenyl-diphosphategeranylgeranylcistransferase (rxn14061_c0), EC 2.5.1.31, 2.5.1.-
   Isopentenyldiphosphate + trans,trans,cis-Geranylgeranyl diphosphate => PPi + H+ + ditrans,dicis-Pentaprenyl diphosphate  (cytosol)
   Genes: bin50.fa_assembly.RAST.CDS.90 and bin50.fa_assembly.RAST.CDS.90_mRNA

94. ditrans,dicis-pentaprenyl-diphosphate:isopentenyl-diphosphatepentaprenylcistransferase (rxn14333_c0), EC 2.5.1.31, 2.5.1.-
   Isopentenyldiphosphate + ditrans,dicis-Pentaprenyl diphosphate => PPi + H+ + ditrans,tricis-Hexaprenyl diphosphate  (cytosol)
   Genes: bin50.fa_assembly.RAST.CDS.90 and bin50.fa_assembly.RAST.CDS.90_mRNA

95. ditrans,tricis-hexaprenyl-diphosphate:isopentenyl-diphosphatehexaprenylcistransferase (rxn14334_c0), EC 2.5.1.31, 2.5.1.-
   Isopentenyldiphosphate + ditrans,tricis-Hexaprenyl diphosphate => PPi + H+ + ditrans,tetracis-Heptaprenyl diphosphate  (cytosol)
   Genes: bin50.fa_assembly.RAST.CDS.90 and bin50.fa_assembly.RAST.CDS.90_mRNA

96. ditrans,tetracis-heptaprenyl-diphosphate:isopentenyl-diphosphateheptaprenylcistransferase (rxn14040_c0), EC 2.5.1.31, 2.5.1.-
   Isopentenyldiphosphate + ditrans,tetracis-Heptaprenyl diphosphate => PPi + H+ + ditrans,pentacis-Octaprenyl diphosphate  (cytosol)
   Genes: bin50.fa_assembly.RAST.CDS.90 and bin50.fa_assembly.RAST.CDS.90_mRNA

97. ditrans,pentacis-octaprenyl-diphosphate:isopentenyl-diphosphateoctaprenylcistransferase (rxn14011_c0), EC 2.5.1.31, 2.5.1.-
   Isopentenyldiphosphate + ditrans,pentacis-Octaprenyl diphosphate => PPi + H+ + ditrans,hexacis-Nonaprenyl diphosphate  (cytosol)
   Genes: bin50.fa_assembly.RAST.CDS.90 and bin50.fa_assembly.RAST.CDS.90_mRNA

98. ditrans,hexacis-nonaprenyl-diphosphate:isopentenyl-diphosphatenonaprenylcistransferase (rxn13957_c0), EC 2.5.1.31, 2.5.1.-
   Isopentenyldiphosphate + ditrans,hexacis-Nonaprenyl diphosphate => PPi + H+ + all trans Decaprenyl diphosphate  (cytosol)
   Genes: bin50.fa_assembly.RAST.CDS.90 and bin50.fa_assembly.RAST.CDS.90_mRNA

99. di-trans,poly-cis-decaprenyl-diphosphate:isopentenyl-diphosphate undecaprenylcistransferase (rxn05030_c0), EC 2.5.1.31, 2.5.1.-
   Isopentenyldiphosphate + all trans Decaprenyl diphosphate => PPi + H+ + Bactoprenyl diphosphate  (cytosol)
   Genes: bin50.fa_assembly.RAST.CDS.90 and bin50.fa_assembly.RAST.CDS.90_mRNA

100. rxn04132 (rxn04132_c0)
   H2O + 5-Hydroxyisourate => CO2 + H+ + (R)-Allantoin  (cytosol)

101. rxn04133 (rxn04133_c0)
   H2O + 5-Hydroxyisourate => CO2 + H+ + Allantoin  (cytosol)

102. RXN-13329 (rxn23589_c0)
   NH3 + Glyoxalate => H2O + Iminoglycine  (cytosol)

103. rxn12008 (rxn12008_c0), EC 2.5.1.-
   all-trans-Heptaprenyl diphosphate + Isopentenyldiphosphate => Farnesylfarnesylgeraniol + PPi + H+  (cytosol)

104. stearoyl-cardiolipin synthase (rxn10336_c0)
   2 Phosphatidylglycerol dioctadecanoyl => Glycerol + Stearoylcardiolipin (B. subtilis)  (cytosol)

105. Acetyl-CoA:carbon-dioxide ligase (ADP-forming) (rxn06673_c0), EC 6.4.1.2
   Acetyl-CoA + Carboxybiotin-carboxyl-carrier protein => Malonyl-CoA + Holo-[carboxylase]  (cytosol)

106. Hexadecanoyl-[acyl-carrier protein]:malonyl-CoA  C-acyltransferase (rxn13838_c0)
   NADH + H+ + Hexadecenoyl-ACP => NAD + Palmitoyl-ACP  (cytosol)

107. KAS_HP2 (rxn10994_c0)
   NADPH + H+ + Malonyl-acyl-carrierprotein- + Palmitoyl-ACP => NADP + CO2 + ACP + R-3-Hydroxyoctadecanoyl-acyl-carrierprotein-  (cytosol)

108. 3-(indol-3-yl)pyruvate:ferredoxin oxidoreductase (decarboxylating,CoA-indole-acetylating) (rxn07193_c0), EC 1.2.7.8
   CoA + Indolepyruvate + Oxidizedferredoxin <=> CO2 + S-2-(Indol-3-yl)acetyl-CoA + Reducedferredoxin  (cytosol)
   Genes: bin50.fa_assembly.RAST.CDS.374_mRNA and bin50.fa_assembly.RAST.CDS.681 and bin50.fa_assembly.RAST.CDS.680 and bin50.fa_assembly.RAST.CDS.375 and bin50.fa_assembly.RAST.CDS.374 and bin50.fa_assembly.RAST.CDS.681_mRNA and bin50.fa_assembly.RAST.CDS.680_mRNA and bin50.fa_assembly.RAST.CDS.375_mRNA

109. hydrogen:ferredoxin oxidoreductase (rxn05759_c0), EC 1.12.7.2, 1.12.99.-
   2 H+ + 2 Reducedferredoxin <=> 2 Oxidizedferredoxin + H2  (cytosol)
   Genes: bin50.fa_assembly.RAST.CDS.549 and bin50.fa_assembly.RAST.CDS.549_mRNA